Citrus_clementina_SEED_model (dengxiao01/model_contorl): Glycine, serine and threonine metabolism
Organism: Citrus x clementina
24 reactions and 21 genes.
The model file names no subsystems; reactions are grouped by the subsystem or pathway that their identifiers have in BiGG, VMH, KEGG or MetaCyc, so a group may be only a fragment of its pathway.

1. Glycine:2-oxoglutarate aminotransferase (rxn00275_d0), EC 2.6.1.4, 2.6.1.44
   2-Oxoglutarate + Glycine <-> L-Glutamate + Glyoxalate  (stroma_0)
   Genes: Ciclev10031381m or (Ciclev10011621m or Ciclev10025514m or Ciclev10031381m)

2. 3-Phosphoserine:2-oxoglutarate aminotransferase (rxn02914_d0), EC 2.6.1.52
   2-Oxoglutarate + phosphoserine <-> L-Glutamate + 3-Phosphonooxypyruvate  (stroma_0)
   Genes: Ciclev10025659m

3. 3-Phospho-D-glycerate:NAD+ 2-oxidoreductase (rxn01101_d0), EC 1.1.1.95
   NAD + 3-Phosphoglycerate <-> NADH + H+ + 3-Phosphonooxypyruvate  (stroma_0)
   Genes: Ciclev10025148m

4. Glycine:2-oxoglutarate aminotransferase (rxn00275_m0), EC 2.6.1.4, 2.6.1.44
   2-Oxoglutarate + Glycine <-> L-Glutamate + Glyoxalate  (mitochondria_0)
   Genes: Ciclev10011621m or Ciclev10025514m or Ciclev10031381m

5. ATP:L-aspartate 4-phosphotransferase (rxn00337_d0), EC 2.7.2.4
   ATP + L-Aspartate <-> ADP + 4-Phospho-L-aspartate  (stroma_0)
   Genes: Ciclev10014778m or Ciclev10023926m or Ciclev10018756m

6. L-Aspartate-4-semialdehyde:NADP+ oxidoreductase (phosphorylating) (rxn01643_d0), EC 1.2.1.11
   NADP + Phosphate + L-Aspartate4-semialdehyde <-> NADPH + H+ + 4-Phospho-L-aspartate  (stroma_0)
   Genes: Ciclev10015633m

7. O phospho L serine phosphohydrolase d0 (rxn00420_d0), EC 3.1.3.3
   H2O + phosphoserine <-> Phosphate + L-Serine  (stroma_0)
   Genes: Ciclev10021430m

8. 5,10-Methylenetetrahydrofolate:glycine hydroxymethyltransferase (rxn00692_d0), EC 2.1.2.1
   H2O + Glycine + 5-10-Methylenetetrahydrofolate <-> L-Serine + Tetrahydrofolate  (stroma_0)
   Genes: Ciclev10025372m or Ciclev10019689m or Ciclev10000875m or Ciclev10000656m or Ciclev10004902m

9. L threonine acetaldehyde lyase glycine forming (rxn00541_c0), EC 4.1.2.5
   L-Threonine <-> Glycine + Acetaldehyde  (cytosol_0)
   Genes: unknown gene

10. 5,10-Methylenetetrahydrofolate:glycine hydroxymethyltransferase (rxn00692_c0), EC 2.1.2.1
   H2O + Glycine + 5-10-Methylenetetrahydrofolate <-> L-Serine + Tetrahydrofolate  (cytosol_0)
   Genes: Ciclev10025372m or Ciclev10019689m or Ciclev10000875m or Ciclev10000656m or Ciclev10004902m

11. serine racemase (rxn00425_c0), EC 5.1.1.10, 5.1.1.18
   L-Serine <-> D-Serine  (cytosol_0)
   Genes: unknown gene

12. D-serine ammonia-lyase (rxn00166_c0), EC 4.3.1.18
   D-Serine -> NH3 + Pyruvate  (cytosol_0)
   Genes: unknown gene

13. 5,10-Methylenetetrahydrofolate:glycine hydroxymethyltransferase (rxn00692_m0), EC 2.1.2.1
   H2O + Glycine + 5-10-Methylenetetrahydrofolate <-> L-Serine + Tetrahydrofolate  (mitochondria_0)
   Genes: Ciclev10025372m or Ciclev10019689m or Ciclev10000875m or Ciclev10000656m or Ciclev10004902m

14. D Glycerate NAD plus 2 oxidoreductase d0 (rxn01011_d0), EC 1.1.1.26, 1.1.1.29, 1.1.1.81
   NAD + Glycerate <-> NADH + H+ + Hydroxypyruvate  (stroma_0)
   Genes: Ciclev10028639m

15. D Glycerate NAD plus 2 oxidoreductase x0 (rxn01011_x0), EC 1.1.1.26, 1.1.1.29, 1.1.1.81
   NAD + Glycerate <-> NADH + H+ + Hydroxypyruvate  (peroxisome_0)
   Genes: Ciclev10028639m

16. L-Serine:glyoxylate aminotransferase (rxn00424_x0), EC 2.6.1.45
   Glyoxalate + L-Serine <-> Glycine + Hydroxypyruvate  (peroxisome_0)
   Genes: unknown gene

17. Glycine:2-oxoglutarate aminotransferase (rxn00275_x0), EC 2.6.1.4, 2.6.1.44
   2-Oxoglutarate + Glycine <-> L-Glutamate + Glyoxalate  (peroxisome_0)
   Genes: Ciclev10031381m or (Ciclev10011621m or Ciclev10025514m or Ciclev10031381m)

18. ATP:(R)-glycerate 3-phosphotransferase (rxn01102_d0), EC 2.7.1.31
   ATP + Glycerate -> ADP + H+ + 3-Phosphoglycerate  (stroma_0)
   Genes: Ciclev10025569m

19. L-Homoserine:NAD+ oxidoreductase (rxn01301_d0), EC 1.1.1.3
   NAD + L-Homoserine <-> NADH + H+ + L-Aspartate4-semialdehyde  (stroma_0)
   Genes: (Ciclev10014778m or Ciclev10023926m or Ciclev10018756m) or (Ciclev10023926m or Ciclev10018756m)

20. L-Homoserine:NADP+ oxidoreductase (rxn01302_d0), EC 1.1.1.3
   NADP + L-Homoserine <-> NADPH + H+ + L-Aspartate4-semialdehyde  (stroma_0)
   Genes: (Ciclev10014778m or Ciclev10023926m or Ciclev10018756m) or (Ciclev10023926m or Ciclev10018756m)

21. L-Aspartate-4-semialdehyde:NADP+ oxidoreductase (phosphorylating) (rxn01643_c0), EC 1.2.1.11
   NADP + Phosphate + L-Aspartate4-semialdehyde <-> NADPH + H+ + 4-Phospho-L-aspartate  (cytosol_0)
   Genes: Ciclev10015633m

22. homoserine kinase d0 (rxn19905_d0), EC 2.7.1.39
   ATP + L-Homoserine -> ADP + H+ + O-Phospho-L-homoserine  (stroma_0)
   Genes: Ciclev10028700m

23. O phospho L homoserine phosphate lyase adding waterL threonine forming d0 (rxn01069_d0), EC 4.2.3.1, 4.2.99.2
   H2O + O-Phospho-L-homoserine <-> Phosphate + L-Threonine  (stroma_0)
   Genes: Ciclev10025353m or Ciclev10008029m

24. L threonine ammonia lyase 2 oxobutanoate forming d0 (rxn00737_d0), EC 4.3.1.19
   L-Threonine -> NH3 + 2-Oxobutyrate  (stroma_0)
   Genes: Ciclev10011319m